Exchange/demand reaction in Mycobacterium abscessus 5S 1212
Subsystem of AGORA2 Mycobacterium abscessus 5S 1212, a genome-scale metabolic model of Mycobacterium abscessus 5S 1212, version 2.01. It holds 145 reactions and 110 genes.
Reactions are grouped by the subsystem they have in other AGORA2 strains.

- ATP + Water => ADP + proton + hydrogenphosphate in the cytoplasm. Demand for ATP, Cytosolic, no gene assigned.
- => DNA replication in the cytoplasm. DNA replication, encoded by HJ86_RS00085 and HJ86_RS00790 and HJ86_RS06330 and HJ86_RS23160 and unknown genes and (HJ86_RS06645 or HJ86_RS23480 or HJ86_RS20700) and HJ86_RS17415 and HJ86_RS20335 and HJ86_RS14335 and unknown gene and HJ86_RS00780 and HJ86_RS06355 and unknown gene and HJ86_RS14795 and (HJ86_RS03015 or HJ86_RS13795) and HJ86_RS06350 and HJ86_RS06275 and HJ86_RS03570 and unknown gene and HJ86_RS19965 and (HJ86_RS08760 or HJ86_RS16955) and HJ86_RS17410.
- => Protein biosynthesis in the cytoplasm. Protein biosynthesis, encoded by HJ86_RS12015 and HJ86_RS11795 and HJ86_RS11710 and (HJ86_RS06650 or HJ86_RS00185) and (HJ86_RS02380 or HJ86_RS03560) and (HJ86_RS11280 or HJ86_RS00195) and HJ86_RS11740 and (HJ86_RS14355 or HJ86_RS07500) and HJ86_RS11745 and HJ86_RS11400 and HJ86_RS22875 and HJ86_RS14350 and unknown gene and HJ86_RS17575 and HJ86_RS00945 and HJ86_RS11785 and HJ86_RS06640 and HJ86_RS11525 and HJ86_RS17580 and HJ86_RS11915 and (HJ86_RS00210 or HJ86_RS21390) and HJ86_RS11705 and HJ86_RS01055 and HJ86_RS21425 and HJ86_RS23060 and HJ86_RS20445 and HJ86_RS12335 and HJ86_RS11720 and HJ86_RS03840 and HJ86_RS04005 and HJ86_RS17635 and HJ86_RS03755 and HJ86_RS11925 and HJ86_RS01185 and HJ86_RS14395 and HJ86_RS11800 and HJ86_RS11530 and HJ86_RS14880 and HJ86_RS15510 and unknown gene and HJ86_RS05520 and (HJ86_RS11755 or HJ86_RS00190) and HJ86_RS11790 and HJ86_RS11810 and HJ86_RS11910 and HJ86_RS14895 and HJ86_RS11685 and HJ86_RS11920 and HJ86_RS0125785 and HJ86_RS11320 and HJ86_RS17630 and HJ86_RS11690 and HJ86_RS17480 and HJ86_RS11680 and HJ86_RS14535 and HJ86_RS11715 and HJ86_RS11935 and HJ86_RS06360 and (HJ86_RS14630 or HJ86_RS00200) and HJ86_RS20475 and HJ86_RS11695 and HJ86_RS06655 and unknown gene and HJ86_RS11700 and HJ86_RS03875 and HJ86_RS11670 and HJ86_RS15090 and HJ86_RS20330 and HJ86_RS11750 and HJ86_RS20450 and HJ86_RS06520 and unknown gene and HJ86_RS11395 and HJ86_RS03050 and unknown gene and HJ86_RS11805 and HJ86_RS11675.
- => RNA transcription in the cytoplasm. RNA transcription, encoded by HJ86_RS14740 and HJ86_RS11930 and HJ86_RS11440 and HJ86_RS06470 and HJ86_RS15995 and HJ86_RS11435 and unknown genes and HJ86_RS0125645 and HJ86_RS26995 and HJ86_RS15400 and unknown gene.
Boundary reactions, cytoplasm, leaves the system: 4-Hydroxy-benzyl alcohol; 5-deoxyribose; S-Adenosyl-4-methylthio-2-oxobutanoate; Sodium; Biotin; 5-Deoxyadenosine; teichuronic acid (GlcA + GalNac, 45 repeating unit); [ThiS protein].
Boundary reactions, extracellular, both ways: 1,2-Diacyl-sn-glycerol (dioctadecanoyl, n-C18:0); 4-Aminobutanoate; 5-Aminosalicylic Acid (Mesalamine); L-cysteate(1-); Acetate; N-Acetyl-5-Aminosalicylic Acid; N-Acetylisoniazid; Adenosine; Adenosylcobalamin; D-alanine; L-alanine; L-alanyl-L-aspartate; L-alanyl-L-glutamine; L-alanyl-L-glutamate; L-alanylglycine; L-alanyl-L-histidine; L-alanyl-L-leucine; L-alanyl-L-threonine; Allantoin; L-arabinose; L-arginine; butanesulfonate; benzoate; Benzamide; calcium(2+); Cob(I)alamin; Cob(II)alamin; Cadmium; L-cysteinylglycine; Citrate; Chloride; Carbon dioxide; Co2+; cytosine; Cu2+; Cytidine; 2-deoxyadenosine; Deoxycytidine; Gemcitabine; 2,2-Difluorodeoxyuridine; Deoxyguanosine; 3-(2,3-Dihydroxyphenyl)propanoate; Deoxyinosine; Deoxyuridine; Ethanolamine; ethanesulfonate; Fe2+; Fe3+; glycolaldehyde; D-glucose; L-glutamine; Glycine; Glycyl-L-asparagine; Glycyl-L-aspartate; glycine betaine; Glycerol; Gly-Cys; Glycyl-L-glutamine; Glycyl-L-glutamate; Glycylleucine; Glycyl-L-methionine; Glycylphenylalanine; Glycylproline; Glycyl-L-tyrosine; Guanosine; proton; Water; hexanesulfonate; Hg2+; L-histidine; Hypoxanthine; L-isoleucine; Inosine; Isethionic acid; Isoniazid; potassium; L-leucine; L-lysine; Maltose; Maltohexaose; maltotriose; D-Mannose; D-Methionine; L-methionine; L-methionyl-L-alanine; L-methionine-R-sulfoxide; L-Methionine Sulfoxide; magnesium; Mn2+; 3-(n-Morpholino)Propanesulfonic Acid; Menaquinone 8; methanesulfonate; Sodium; Nicotinate; Ammonium; nickel; NMN; Nitrite; Nitrate; O2; Ornithine; oxalate(2-); Lead; L-phenylalanine; Protoheme; hydrogenphosphate; Pimelate; (R)-Pantothenate; Diphosphate; L-proline; R406; R788 (Fostamatinib); D-serine; L-serine; sulfate; Spermidine; Succinate; sulfoacetate; Taurine; Thiamin; Thymidine; L-tryptophan; thiosulfate(2-); L-tyrosine; uracil; Uridine; L-valine; Xanthine; Zinc.
Boundary reactions, cytoplasm, both ways: Produced biomass; Peptidoglycan polymer (n-1 subunits); Sulfur; Thiocarboxy-[ThiS protein].